output_orthofinder_from_ec042 (PaulineGHG/aucomana): CMP-8-amino-3,8-dideoxy-D-manno-octulosonate biosynthesis
Organism: an organism or community that the file does not name
3 reactions and 4 genes.

1. arabinose 5-phosphate isomerase (DARAB5PISOM-RXN)
   aldehydo-D-arabinose 5-phosphate <=> D-ribulose 5-phosphate  (cytosol)
   Genes: (UTI89_C3633) or (UTI89_C3070)

2. 2-dehydro-3-deoxyphosphooctonate aldolase (KDO-8PSYNTH-RXN)
   D-arabinofuranose 5-phosphate + phosphoenolpyruvate + H2O => 3-deoxy-D-manno-octulosonate 8-phosphate + phosphate  (cytosol)
   Genes: UTI89_C1409

3. 3-deoxy-d-manno-octulosonate 8-phosphate phosphatase (KDO-8PPHOSPHAT-RXN)
   3-deoxy-D-manno-octulosonate 8-phosphate + H2O => 3-deoxy-α-D-manno-2-octulosonate + phosphate  (cytosol)
   Genes: UTI89_C3634

Genes: UTI89_C3633, UTI89_C3070, UTI89_C3634, UTI89_C1409